Rhodobacter_fbamdl_KBase_model (kbaseapps/FBAFileUtil): Starch and sucrose metabolism
Organism: an organism or community that the file does not name
10 reactions and 9 genes.
The model file names no subsystems; reactions are grouped by the subsystem or pathway that their identifiers have in BiGG, VMH, KEGG or MetaCyc, so a group may be only a fragment of its pathway.

1. Maltose alpha-D-glucosylmutase, EC 5.4.99.16
   Maltose ⇌ TRHL  (cytosol_0)
   Genes: RSP_2446 or RSP_0937

2. Amylomaltase (maltotriose), EC 2.4.1.25, 2.4.1.8, 3.2.1.20
   Maltose + Amylotriose ⇌ D-Glucose + Maltotetraose  (cytosol_0)
   Genes: RSP_2451

3. Amylomaltase (maltotetraose), EC 2.4.1.25, 2.4.1.8, 3.2.1.20
   Maltose + Maltotetraose ⇌ D-Glucose + Maltopentaose  (cytosol_0)
   Genes: RSP_2451

4. Amylomaltase (maltopentaose), EC 2.4.1.25, 2.4.1.8, 3.2.1.20
   Maltose + Maltopentaose ⇌ D-Glucose + Maltohexaose  (cytosol_0)
   Genes: RSP_2451

5. 1,4-beta-D-Glucan glucohydrolase, EC 3.2.1.21, 3.2.1.74
   H2O + CELB → 2 D-Glucose  (cytosol_0)
   Genes: RSP_2874

6. beta-D-Glucoside glucohydrolase, EC 3.2.1.21
   H2O + CELB → 2 beta-D-Glucose  (cytosol_0)
   Genes: RSP_2874

7. CTP:D-glucose-1-phosphate cytidylyltransferase, EC 2.7.7.33
   Glucose-1-phosphate + CTP ⇌ PPi + CDP-glucose  (cytosol_0)
   Genes: RSP_1538

8. ATP:alpha-D-glucose-1-phosphate adenyltransferase, EC 2.7.7.27
   ATP + Glucose-1-phosphate ⇌ ADPglucose + PPi  (cytosol_0)
   Genes: RSP_2886 or RSP_2227

9. Trehalose-6-phosphate phosphohydrolase, EC 3.1.3.12
   Trehalose 6-phosphate + H2O → H+ + Phosphate + TRHL  (cytosol_0)
   Genes: RSP_0949

10. alpha-D-Glucoside glucohydrolase, EC 3.2.1.20
   Maltose + H2O → 2 D-Glucose  (cytosol_0)
   Genes: RSP_1370

Genes: RSP_2446, RSP_0937, RSP_2451, RSP_2874, RSP_1538, RSP_2886, RSP_2227, RSP_0949, RSP_1370